modelKMX_BGL (edkerk/pcSecYeastSpecies): Reactions with no subsystem (part 44 of 113)
Organism: an organism or community that the file does not name
17128 reactions and 738 genes.

- 1116 ATP + 1116 H2O + KLMA 70175 subunit -> 1116 H+ + 1116 ADP + 1116 phosphate + 64 L-glycine + 76 L-serine + 51 L-glutamate + 33 L-glutamine + 41 L-aspartate + 66 L-alanine + 49 L-asparagine + 31 L-arginine + 50 L-threonine + 7 L-cysteine + 8 L-tryptophan + 7 L-methionine + 85 L-leucine + 68 L-valine + 61 L-isoleucine + 57 L-lysine + 35 L-proline + 14 L-histidine + 28 L-phenylalanine + 29 L-tyrosine in the cytoplasm. r_KLMA_70175_subunit_degradation, no gene assigned.
- 560 ATP + 560 H2O + KLMA 70184 subunit -> 560 H+ + 560 ADP + 560 phosphate + 40 L-glycine + 37 L-serine + 16 L-glutamate + 13 L-glutamine + 27 L-aspartate + 31 L-alanine + 22 L-asparagine + 15 L-arginine + 34 L-threonine + 5 L-cysteine + 3 L-tryptophan + 11 L-methionine + 44 L-leucine + 22 L-valine + 30 L-isoleucine + 23 L-lysine + 23 L-proline + 10 L-histidine + 18 L-phenylalanine + 8 L-tyrosine in the cytoplasm. r_KLMA_70184_subunit_degradation, no gene assigned.
- 27 ATP + 27 H2O + KLMA 70185 sp -> 27 H+ + 27 ADP + 27 phosphate + L-glycine + L-serine + L-aspartate + L-asparagine + 2 L-threonine + L-cysteine + L-methionine + 2 L-leucine + 3 L-valine + 3 L-isoleucine + 2 L-phenylalanine + 3 L-tyrosine in the cytoplasm. r_KLMA_70185_SP_degradation, no gene assigned.
- 27 ATP + 27 H2O + KLMA 70191 sp -> 27 H+ + 27 ADP + 27 phosphate + L-glycine + 5 L-serine + 2 L-glutamine + 3 L-asparagine + L-methionine + 2 L-leucine + 2 L-lysine + 4 L-proline + L-phenylalanine in the cytoplasm. r_KLMA_70191_SP_degradation, no gene assigned.
- 27 ATP + 27 H2O + KLMA 70199 sp -> 27 H+ + 27 ADP + 27 phosphate + 2 L-serine + 2 L-aspartate + 3 L-alanine + 2 L-threonine + L-cysteine + L-tryptophan + L-methionine + 5 L-leucine + L-valine + L-isoleucine + L-histidine + L-tyrosine in the cytoplasm. r_KLMA_70199_SP_degradation, no gene assigned.
- 27 ATP + 27 H2O + KLMA 70202 sp -> 27 H+ + 27 ADP + 27 phosphate + 2 L-glycine + 3 L-serine + L-glutamine + 2 L-alanine + L-asparagine + L-arginine + 3 L-threonine + L-methionine + L-leucine + 3 L-valine + 2 L-isoleucine + L-phenylalanine in the cytoplasm. r_KLMA_70202_SP_degradation, no gene assigned.
- 27 ATP + 27 H2O + KLMA 70216 sp -> 27 H+ + 27 ADP + 27 phosphate + L-glycine + 2 L-serine + L-glutamate + 2 L-glutamine + L-aspartate + 3 L-alanine + L-methionine + L-leucine + L-valine + L-isoleucine + 2 L-proline + 4 L-phenylalanine + L-tyrosine in the cytoplasm. r_KLMA_70216_SP_degradation, no gene assigned.
- 27 ATP + 27 H2O + KLMA 70223 sp -> 27 H+ + 27 ADP + 27 phosphate + 3 L-glycine + L-aspartate + 2 L-alanine + L-threonine + L-cysteine + L-methionine + 4 L-leucine + 5 L-valine + L-isoleucine + L-lysine + L-phenylalanine in the cytoplasm. r_KLMA_70223_SP_degradation, no gene assigned.
- 28 ATP + 28 H2O + KLMA 70251 sp -> 28 H+ + 28 ADP + 28 phosphate + 2 L-glycine + 2 L-aspartate + L-alanine + 2 L-asparagine + L-threonine + L-methionine + 2 L-leucine + 2 L-valine + L-isoleucine + 4 L-lysine + 2 L-proline + 2 L-phenylalanine in the cytoplasm. r_KLMA_70251_SP_degradation, no gene assigned.
- 683 ATP + 683 H2O + KLMA 70261 subunit -> 683 H+ + 683 ADP + 683 phosphate + 38 L-glycine + 46 L-serine + 39 L-glutamate + 18 L-glutamine + 21 L-aspartate + 28 L-alanine + 28 L-asparagine + 23 L-arginine + 33 L-threonine + 8 L-cysteine + 15 L-tryptophan + 9 L-methionine + 42 L-leucine + 37 L-valine + 38 L-isoleucine + 23 L-lysine + 24 L-proline + 12 L-histidine + 24 L-phenylalanine + 21 L-tyrosine in the cytoplasm. r_KLMA_70261_subunit_degradation, no gene assigned.
- 27 ATP + 27 H2O + KLMA 70262 sp -> 27 H+ + 27 ADP + 27 phosphate + L-glycine + 3 L-serine + L-glutamate + L-aspartate + 3 L-asparagine + L-tryptophan + L-methionine + 2 L-leucine + L-valine + 2 L-isoleucine + L-lysine + 2 L-proline + L-histidine + L-tyrosine in the cytoplasm. r_KLMA_70262_SP_degradation, no gene assigned.
- 721 ATP + 721 H2O + KLMA 70286 subunit -> 721 H+ + 721 ADP + 721 phosphate + 48 L-glycine + 25 L-serine + 42 L-glutamate + 15 L-glutamine + 39 L-aspartate + 32 L-alanine + 22 L-asparagine + 19 L-arginine + 36 L-threonine + 3 L-cysteine + 12 L-tryptophan + 15 L-methionine + 49 L-leucine + 19 L-valine + 34 L-isoleucine + 41 L-lysine + 35 L-proline + 13 L-histidine + 29 L-phenylalanine + 28 L-tyrosine in the cytoplasm. r_KLMA_70286_subunit_degradation, no gene assigned.
- 27 ATP + 27 H2O + KLMA 70289 sp -> 27 H+ + 27 ADP + 27 phosphate + 2 L-glycine + L-serine + 2 L-glutamate + 2 L-alanine + 3 L-threonine + L-cysteine + L-tryptophan + L-methionine + 2 L-leucine + 2 L-valine + 2 L-isoleucine + L-phenylalanine + L-tyrosine in the cytoplasm. r_KLMA_70289_SP_degradation, no gene assigned.
- 27 ATP + 27 H2O + KLMA 70295 sp -> 27 H+ + 27 ADP + 27 phosphate + L-glycine + 2 L-serine + 3 L-glutamate + 6 L-glutamine + L-asparagine + L-methionine + 2 L-leucine + 2 L-lysine + L-proline + L-histidine + L-phenylalanine in the cytoplasm. r_KLMA_70295_SP_degradation, no gene assigned.
- 478 ATP + 478 H2O + KLMA 70307 subunit -> 478 H+ + 478 ADP + 478 phosphate + 15 L-glycine + 22 L-serine + 24 L-glutamate + 10 L-glutamine + 24 L-aspartate + 16 L-alanine + 10 L-asparagine + 24 L-arginine + 34 L-threonine + 3 L-cysteine + 11 L-tryptophan + 8 L-methionine + 36 L-leucine + 17 L-valine + 22 L-isoleucine + 38 L-lysine + 17 L-proline + 11 L-histidine + 16 L-phenylalanine + 11 L-tyrosine in the cytoplasm. r_KLMA_70307_subunit_degradation, no gene assigned.
- 27 ATP + 27 H2O + KLMA 70313 sp -> 27 H+ + 27 ADP + 27 phosphate + 3 L-glycine + L-serine + 3 L-alanine + 2 L-asparagine + L-threonine + L-methionine + L-leucine + 5 L-valine + 2 L-lysine + 2 L-proline in the cytoplasm. r_KLMA_70313_SP_degradation, no gene assigned.
- 612 ATP + 612 H2O + KLMA 70339 subunit -> 612 H+ + 612 ADP + 612 phosphate + 28 L-glycine + 34 L-serine + 37 L-glutamate + 14 L-glutamine + 32 L-aspartate + 17 L-alanine + 21 L-asparagine + 25 L-arginine + 23 L-threonine + 7 L-cysteine + 9 L-tryptophan + 9 L-methionine + 44 L-leucine + 37 L-valine + 28 L-isoleucine + 38 L-lysine + 18 L-proline + 14 L-histidine + 22 L-phenylalanine + 15 L-tyrosine in the cytoplasm. r_KLMA_70339_subunit_degradation, no gene assigned.
- 1264 ATP + 1264 H2O + KLMA 70359 subunit -> 1264 H+ + 1264 ADP + 1264 phosphate + 77 L-glycine + 49 L-serine + 64 L-glutamate + 33 L-glutamine + 51 L-aspartate + 84 L-alanine + 40 L-asparagine + 40 L-arginine + 57 L-threonine + 12 L-cysteine + 2 L-tryptophan + 19 L-methionine + 82 L-leucine + 78 L-valine + 78 L-isoleucine + 84 L-lysine + 50 L-proline + 21 L-histidine + 27 L-phenylalanine + 26 L-tyrosine in the cytoplasm. r_KLMA_70359_subunit_degradation, no gene assigned.
- 27 ATP + 27 H2O + KLMA 70377 sp -> 27 H+ + 27 ADP + 27 phosphate + 4 L-glycine + L-serine + L-glutamate + L-alanine + 2 L-asparagine + 3 L-arginine + 2 L-threonine + L-methionine + 2 L-leucine + 2 L-lysine + L-proline + L-phenylalanine in the cytoplasm. r_KLMA_70377_SP_degradation, no gene assigned.
- 733 ATP + 733 H2O + KLMA 70424 subunit -> 733 H+ + 733 ADP + 733 phosphate + 36 L-glycine + 47 L-serine + 24 L-glutamate + 20 L-glutamine + 24 L-aspartate + 42 L-alanine + 20 L-asparagine + 23 L-arginine + 32 L-threonine + 6 L-cysteine + 7 L-tryptophan + 12 L-methionine + 70 L-leucine + 42 L-valine + 32 L-isoleucine + 24 L-lysine + 18 L-proline + 20 L-histidine + 43 L-phenylalanine + 23 L-tyrosine in the cytoplasm. r_KLMA_70424_subunit_degradation, no gene assigned.
- 1212 ATP + 1212 H2O + KLMA 70426 subunit -> 1212 H+ + 1212 ADP + 1212 phosphate + 79 L-glycine + 68 L-serine + 46 L-glutamate + 38 L-glutamine + 42 L-aspartate + 97 L-alanine + 42 L-asparagine + 48 L-arginine + 53 L-threonine + 7 L-cysteine + 10 L-tryptophan + 13 L-methionine + 79 L-leucine + 76 L-valine + 47 L-isoleucine + 56 L-lysine + 40 L-proline + 21 L-histidine + 45 L-phenylalanine + 27 L-tyrosine in the cytoplasm. r_KLMA_70426_subunit_degradation, no gene assigned.
- 27 ATP + 27 H2O + KLMA 70427 sp -> 27 H+ + 27 ADP + 27 phosphate + 2 L-asparagine + 5 L-arginine + 2 L-threonine + L-methionine + 3 L-leucine + 3 L-valine + L-isoleucine + L-proline + 2 L-phenylalanine + L-tyrosine in the cytoplasm. r_KLMA_70427_SP_degradation, no gene assigned.
- 743 ATP + 743 H2O + KLMA 70429 subunit -> 743 H+ + 743 ADP + 743 phosphate + 37 L-glycine + 56 L-serine + 37 L-glutamate + 31 L-glutamine + 34 L-aspartate + 43 L-alanine + 21 L-asparagine + 22 L-arginine + 31 L-threonine + 8 L-cysteine + 12 L-tryptophan + 14 L-methionine + 45 L-leucine + 35 L-valine + 27 L-isoleucine + 42 L-lysine + 19 L-proline + 15 L-histidine + 26 L-phenylalanine + 18 L-tyrosine in the cytoplasm. r_KLMA_70429_subunit_degradation, no gene assigned.
- 686 ATP + 686 H2O + KLMA 70443 subunit -> 686 H+ + 686 ADP + 686 phosphate + 35 L-glycine + 26 L-serine + 29 L-glutamate + 14 L-glutamine + 36 L-aspartate + 44 L-alanine + 26 L-asparagine + 26 L-arginine + 35 L-threonine + 6 L-cysteine + 5 L-tryptophan + 14 L-methionine + 49 L-leucine + 41 L-valine + 30 L-isoleucine + 38 L-lysine + 22 L-proline + 13 L-histidine + 19 L-phenylalanine + 21 L-tyrosine in the cytoplasm. r_KLMA_70443_subunit_degradation, no gene assigned.
- 616 ATP + 616 H2O + KLMA 70444 subunit -> 616 H+ + 616 ADP + 616 phosphate + 37 L-glycine + 43 L-serine + 29 L-glutamate + 16 L-glutamine + 21 L-aspartate + 25 L-alanine + 25 L-asparagine + 20 L-arginine + 23 L-threonine + 6 L-cysteine + 6 L-tryptophan + 16 L-methionine + 53 L-leucine + 29 L-valine + 26 L-isoleucine + 27 L-lysine + 26 L-proline + 16 L-histidine + 14 L-phenylalanine + 17 L-tyrosine in the cytoplasm. r_KLMA_70444_subunit_degradation, no gene assigned.
- 585 ATP + 585 H2O + KLMA 70448 subunit -> 585 H+ + 585 ADP + 585 phosphate + 17 L-glycine + 35 L-serine + 30 L-glutamate + 16 L-glutamine + 27 L-aspartate + 22 L-alanine + 27 L-asparagine + 27 L-arginine + 21 L-threonine + 8 L-cysteine + 4 L-tryptophan + 17 L-methionine + 38 L-leucine + 30 L-valine + 28 L-isoleucine + 45 L-lysine + 19 L-proline + 4 L-histidine + 19 L-phenylalanine + 17 L-tyrosine in the cytoplasm. r_KLMA_70448_subunit_degradation, no gene assigned.
- 26 ATP + 26 H2O + KLMA 70456 sp -> 26 H+ + 26 ADP + 26 phosphate + L-serine + 3 L-alanine + L-asparagine + L-threonine + L-cysteine + L-tryptophan + L-methionine + 3 L-leucine + 2 L-valine + 2 L-lysine + 4 L-phenylalanine in the cytoplasm. r_KLMA_70456_SP_degradation, no gene assigned.
- 27 ATP + 27 H2O + KLMA 70459 sp -> 27 H+ + 27 ADP + 27 phosphate + 2 L-serine + 3 L-glutamate + 2 L-aspartate + L-arginine + 2 L-threonine + 2 L-methionine + L-leucine + L-valine + 2 L-isoleucine + 4 L-lysine + L-proline in the cytoplasm. r_KLMA_70459_SP_degradation, no gene assigned.
- 27 ATP + 27 H2O + KLMA 80005 sp -> 27 H+ + 27 ADP + 27 phosphate + 3 L-glycine + L-serine + L-aspartate + 3 L-alanine + L-arginine + L-cysteine + L-tryptophan + L-methionine + 2 L-leucine + 2 L-valine + L-isoleucine + 2 L-lysine + L-proline + L-phenylalanine in the cytoplasm. r_KLMA_80005_SP_degradation, no gene assigned.
- 27 ATP + 27 H2O + KLMA 80015 sp -> 27 H+ + 27 ADP + 27 phosphate + L-glycine + L-serine + L-glutamate + 2 L-aspartate + L-asparagine + 2 L-arginine + 2 L-threonine + L-methionine + 4 L-leucine + 2 L-valine + 2 L-lysine + L-histidine + L-phenylalanine in the cytoplasm. r_KLMA_80015_SP_degradation, no gene assigned.
- 627 ATP + 627 H2O + KLMA 80028 subunit -> 627 H+ + 627 ADP + 627 phosphate + 39 L-glycine + 35 L-serine + 36 L-glutamate + 23 L-glutamine + 16 L-aspartate + 46 L-alanine + 27 L-asparagine + 16 L-arginine + 23 L-threonine + 4 L-cysteine + 2 L-tryptophan + 12 L-methionine + 45 L-leucine + 36 L-valine + 31 L-isoleucine + 34 L-lysine + 20 L-proline + 14 L-histidine + 19 L-phenylalanine + 6 L-tyrosine in the cytoplasm. r_KLMA_80028_subunit_degradation, no gene assigned.
- 27 ATP + 27 H2O + KLMA 80037 sp -> 27 H+ + 27 ADP + 27 phosphate + L-glycine + 4 L-serine + 3 L-alanine + 2 L-asparagine + L-arginine + 2 L-threonine + L-methionine + L-valine + 5 L-lysine + L-proline in the cytoplasm. r_KLMA_80037_SP_degradation, no gene assigned.
- 27 ATP + 27 H2O + KLMA 80045 sp -> 27 H+ + 27 ADP + 27 phosphate + 2 L-glycine + L-asparagine + L-arginine + 2 L-tryptophan + L-methionine + 7 L-leucine + 2 L-valine + L-isoleucine + L-lysine + 2 L-phenylalanine + L-tyrosine in the cytoplasm. r_KLMA_80045_SP_degradation, no gene assigned.
- 27 ATP + 27 H2O + KLMA 80049 sp -> 27 H+ + 27 ADP + 27 phosphate + L-serine + 2 L-glutamate + 2 L-aspartate + L-alanine + 2 L-arginine + L-methionine + 2 L-leucine + 2 L-valine + L-isoleucine + 3 L-lysine + 2 L-proline + L-histidine + L-phenylalanine in the cytoplasm. r_KLMA_80049_SP_degradation, no gene assigned.
- 27 ATP + 27 H2O + KLMA 80062 sp -> 27 H+ + 27 ADP + 27 phosphate + L-glycine + 3 L-serine + 7 L-arginine + 6 L-threonine + L-methionine + L-leucine + 2 L-isoleucine in the cytoplasm. r_KLMA_80062_SP_degradation, no gene assigned.
- 27 ATP + 27 H2O + KLMA 80063 sp -> 27 H+ + 27 ADP + 27 phosphate + 2 L-glycine + 2 L-aspartate + L-alanine + 2 L-asparagine + L-threonine + L-methionine + 2 L-leucine + 2 L-valine + L-isoleucine + 4 L-lysine + 2 L-proline + L-phenylalanine in the cytoplasm. r_KLMA_80063_SP_degradation, no gene assigned.
- 27 ATP + 27 H2O + KLMA 80064 sp -> 27 H+ + 27 ADP + 27 phosphate + L-glycine + 2 L-serine + L-alanine + 4 L-arginine + L-threonine + 2 L-methionine + 2 L-leucine + 3 L-valine + 2 L-isoleucine + L-phenylalanine + 2 L-tyrosine in the cytoplasm. r_KLMA_80064_SP_degradation, no gene assigned.
- 27 ATP + 27 H2O + KLMA 80071 sp -> 27 H+ + 27 ADP + 27 phosphate + L-glycine + L-glutamine + 2 L-aspartate + 2 L-asparagine + L-arginine + 2 L-threonine + L-methionine + L-valine + L-isoleucine + 2 L-proline + 3 L-histidine + 2 L-phenylalanine + 2 L-tyrosine in the cytoplasm. r_KLMA_80071_SP_degradation, no gene assigned.
- 27 ATP + 27 H2O + KLMA 80074 sp -> 27 H+ + 27 ADP + 27 phosphate + 8 L-serine + 4 L-glutamate + L-aspartate + L-alanine + L-arginine + L-methionine + L-leucine + 2 L-valine + L-lysine + L-phenylalanine in the cytoplasm. r_KLMA_80074_SP_degradation, no gene assigned.
- 27 ATP + 27 H2O + KLMA 80106 sp -> 27 H+ + 27 ADP + 27 phosphate + 4 L-glycine + 2 L-glutamine + L-aspartate + L-arginine + 3 L-threonine + L-cysteine + L-methionine + 2 L-leucine + L-valine + L-isoleucine + L-lysine + L-proline + L-histidine + L-phenylalanine in the cytoplasm. r_KLMA_80106_SP_degradation, no gene assigned.
- 27 ATP + 27 H2O + KLMA 80122 sp -> 27 H+ + 27 ADP + 27 phosphate + 3 L-glycine + L-serine + L-glutamine + L-aspartate + L-cysteine + L-methionine + 4 L-leucine + 2 L-valine + 2 L-isoleucine + L-proline + 3 L-phenylalanine + L-tyrosine in the cytoplasm. r_KLMA_80122_SP_degradation, no gene assigned.
- 27 ATP + 27 H2O + KLMA 80123 sp -> 27 H+ + 27 ADP + 27 phosphate + L-glycine + 2 L-serine + 2 L-glutamate + 4 L-alanine + 2 L-asparagine + 3 L-arginine + L-threonine + 2 L-methionine + L-leucine + 2 L-valine + L-tyrosine in the cytoplasm. r_KLMA_80123_SP_degradation, no gene assigned.
- 479 ATP + 479 H2O + KLMA 80130 subunit -> 479 H+ + 479 ADP + 479 phosphate + 31 L-glycine + 21 L-serine + 25 L-glutamate + 14 L-glutamine + 21 L-aspartate + 34 L-alanine + 14 L-asparagine + 19 L-arginine + 24 L-threonine + 4 L-cysteine + L-tryptophan + 5 L-methionine + 34 L-leucine + 33 L-valine + 24 L-isoleucine + 25 L-lysine + 16 L-proline + 5 L-histidine + 9 L-phenylalanine + 11 L-tyrosine in the cytoplasm. r_KLMA_80130_subunit_degradation, no gene assigned.
- 469 ATP + 469 H2O + KLMA 80139 subunit -> 469 H+ + 469 ADP + 469 phosphate + 32 L-glycine + 26 L-serine + 22 L-glutamate + 9 L-glutamine + 18 L-aspartate + 31 L-alanine + 22 L-asparagine + 13 L-arginine + 20 L-threonine + L-cysteine + 2 L-tryptophan + 9 L-methionine + 29 L-leucine + 31 L-valine + 27 L-isoleucine + 29 L-lysine + 13 L-proline + 7 L-histidine + 13 L-phenylalanine + 8 L-tyrosine in the cytoplasm. r_KLMA_80139_subunit_degradation, no gene assigned.
- 35 ATP + 35 H2O + KLMA 80151 sp -> 35 H+ + 35 ADP + 35 phosphate + L-glycine + 3 L-serine + L-glutamate + L-alanine + L-arginine + L-threonine + 2 L-methionine + 9 L-leucine + 2 L-valine + L-isoleucine + L-lysine + 4 L-phenylalanine in the cytoplasm. r_KLMA_80151_SP_degradation, no gene assigned.
- 195 ATP + 195 H2O + KLMA 80159 subunit -> 195 H+ + 195 ADP + 195 phosphate + 10 L-glycine + 14 L-serine + 8 L-glutamate + 10 L-glutamine + 6 L-aspartate + 18 L-alanine + 3 L-asparagine + 9 L-arginine + 5 L-threonine + 6 L-tryptophan + 3 L-methionine + 12 L-leucine + 10 L-valine + 8 L-isoleucine + 12 L-lysine + 9 L-proline + L-histidine + 2 L-phenylalanine + 5 L-tyrosine in the cytoplasm. r_KLMA_80159_subunit_degradation, no gene assigned.
- 27 ATP + 27 H2O + KLMA 80185 sp -> 27 H+ + 27 ADP + 27 phosphate + 4 L-serine + 6 L-alanine + L-arginine + 2 L-threonine + L-methionine + 3 L-leucine + 2 L-valine + L-isoleucine + L-tyrosine in the cytoplasm. r_KLMA_80185_SP_degradation, no gene assigned.
- 27 ATP + 27 H2O + KLMA 80197 sp -> 27 H+ + 27 ADP + 27 phosphate + 3 L-serine + 4 L-glutamate + 2 L-glutamine + L-aspartate + L-alanine + L-asparagine + L-tryptophan + 2 L-methionine + 2 L-isoleucine + 2 L-proline + L-phenylalanine + L-tyrosine in the cytoplasm. r_KLMA_80197_SP_degradation, no gene assigned.
- 27 ATP + 27 H2O + KLMA 80204 sp -> 27 H+ + 27 ADP + 27 phosphate + L-glycine + 2 L-serine + L-glutamate + 2 L-alanine + L-cysteine + L-tryptophan + L-methionine + 3 L-leucine + 2 L-valine + 3 L-isoleucine + L-lysine + 3 L-phenylalanine in the cytoplasm. r_KLMA_80204_SP_degradation, no gene assigned.
- 353 ATP + 353 H2O + KLMA 80221 subunit -> 353 H+ + 353 ADP + 353 phosphate + 20 L-glycine + 21 L-serine + 14 L-glutamate + 11 L-glutamine + 18 L-aspartate + 20 L-alanine + 9 L-asparagine + 13 L-arginine + 9 L-threonine + 5 L-cysteine + L-tryptophan + 4 L-methionine + 25 L-leucine + 29 L-valine + 16 L-isoleucine + 19 L-lysine + 13 L-proline + 7 L-histidine + 12 L-phenylalanine + 7 L-tyrosine in the cytoplasm. r_KLMA_80221_subunit_degradation, no gene assigned.
- 27 ATP + 27 H2O + KLMA 80225 sp -> 27 H+ + 27 ADP + 27 phosphate + 2 L-glycine + 2 L-aspartate + L-alanine + 2 L-asparagine + L-threonine + L-methionine + 2 L-leucine + 2 L-valine + L-isoleucine + 4 L-lysine + 2 L-proline + L-phenylalanine in the cytoplasm. r_KLMA_80225_SP_degradation, no gene assigned.
- 27 ATP + 27 H2O + KLMA 80229 sp -> 27 H+ + 27 ADP + 27 phosphate + L-glycine + 4 L-serine + L-glutamate + 2 L-glutamine + 2 L-alanine + L-asparagine + 2 L-threonine + L-methionine + 2 L-leucine + 2 L-valine + 2 L-lysine + L-phenylalanine in the cytoplasm. r_KLMA_80229_SP_degradation, no gene assigned.
- 941 ATP + 941 H2O + KLMA 80233 subunit -> 941 H+ + 941 ADP + 941 phosphate + 48 L-glycine + 75 L-serine + 26 L-glutamate + 17 L-glutamine + 31 L-aspartate + 40 L-alanine + 41 L-asparagine + 25 L-arginine + 37 L-threonine + 5 L-cysteine + 5 L-tryptophan + 21 L-methionine + 77 L-leucine + 45 L-valine + 57 L-isoleucine + 45 L-lysine + 36 L-proline + 10 L-histidine + 57 L-phenylalanine + 27 L-tyrosine in the cytoplasm. r_KLMA_80233_subunit_degradation, no gene assigned.
- 27 ATP + 27 H2O + KLMA 80276 sp -> 27 H+ + 27 ADP + 27 phosphate + 2 L-glycine + 2 L-serine + L-glutamate + 2 L-alanine + L-asparagine + L-arginine + 3 L-threonine + L-methionine + 2 L-leucine + L-isoleucine + 2 L-proline + L-histidine + L-phenylalanine + L-tyrosine in the cytoplasm. r_KLMA_80276_SP_degradation, no gene assigned.
- 27 ATP + 27 H2O + KLMA 80292 sp -> 27 H+ + 27 ADP + 27 phosphate + L-serine + L-glutamate + L-glutamine + L-alanine + L-arginine + L-threonine + L-methionine + L-leucine + L-valine + L-isoleucine + 10 L-lysine + L-phenylalanine in the cytoplasm. r_KLMA_80292_SP_degradation, no gene assigned.
- 291 ATP + 291 H2O + KLMA 80296 subunit -> 291 H+ + 291 ADP + 291 phosphate + 15 L-glycine + 12 L-serine + 21 L-glutamate + 7 L-glutamine + 13 L-aspartate + 12 L-alanine + 11 L-asparagine + 13 L-arginine + 14 L-threonine + 3 L-cysteine + 2 L-tryptophan + 8 L-methionine + 25 L-leucine + 15 L-valine + 14 L-isoleucine + 15 L-lysine + 12 L-proline + L-histidine + 8 L-phenylalanine + 4 L-tyrosine in the cytoplasm. r_KLMA_80296_subunit_degradation, no gene assigned.
- 27 ATP + 27 H2O + KLMA 80322 sp -> 27 H+ + 27 ADP + 27 phosphate + 2 L-serine + L-glutamate + 3 L-glutamine + L-arginine + L-methionine + 2 L-leucine + 3 L-isoleucine + 3 L-lysine + 3 L-proline + L-histidine + L-phenylalanine in the cytoplasm. r_KLMA_80322_SP_degradation, no gene assigned.
- 716 ATP + 716 H2O + KLMA 80336 subunit -> 716 H+ + 716 ADP + 716 phosphate + 29 L-glycine + 52 L-serine + 38 L-glutamate + 23 L-glutamine + 36 L-aspartate + 24 L-alanine + 30 L-asparagine + 24 L-arginine + 25 L-threonine + 11 L-cysteine + 9 L-tryptophan + 15 L-methionine + 57 L-leucine + 31 L-valine + 32 L-isoleucine + 40 L-lysine + 22 L-proline + 13 L-histidine + 17 L-phenylalanine + 24 L-tyrosine in the cytoplasm. r_KLMA_80336_subunit_degradation, no gene assigned.
- 700 ATP + 700 H2O + KLMA 80375 subunit -> 700 H+ + 700 ADP + 700 phosphate + 21 L-glycine + 38 L-serine + 32 L-glutamate + 21 L-glutamine + 38 L-aspartate + 20 L-alanine + 44 L-asparagine + 22 L-arginine + 28 L-threonine + 6 L-cysteine + 3 L-tryptophan + 10 L-methionine + 71 L-leucine + 25 L-valine + 36 L-isoleucine + 46 L-lysine + 23 L-proline + 13 L-histidine + 21 L-phenylalanine + 22 L-tyrosine in the cytoplasm. r_KLMA_80375_subunit_degradation, no gene assigned.
- 27 ATP + 27 H2O + KLMA 80379 sp -> 27 H+ + 27 ADP + 27 phosphate + L-serine + 3 L-glutamate + 2 L-glutamine + 3 L-aspartate + 2 L-alanine + L-asparagine + L-arginine + L-threonine + L-methionine + 3 L-valine + L-lysine + 2 L-proline in the cytoplasm. r_KLMA_80379_SP_degradation, no gene assigned.
- 549 ATP + 549 H2O + KLMA 80395 subunit -> 549 H+ + 549 ADP + 549 phosphate + 37 L-glycine + 20 L-serine + 26 L-glutamate + 17 L-glutamine + 22 L-aspartate + 32 L-alanine + 25 L-asparagine + 15 L-arginine + 19 L-threonine + 5 L-cysteine + L-tryptophan + 4 L-methionine + 43 L-leucine + 31 L-valine + 33 L-isoleucine + 37 L-lysine + 17 L-proline + 10 L-histidine + 18 L-phenylalanine + 12 L-tyrosine in the cytoplasm. r_KLMA_80395_subunit_degradation, no gene assigned.
- 330 ATP + 330 H2O + KLMA 80408 subunit -> 330 H+ + 330 ADP + 330 phosphate + 12 L-glycine + 12 L-serine + 13 L-glutamate + 14 L-glutamine + 13 L-aspartate + 17 L-alanine + 12 L-asparagine + 18 L-arginine + 12 L-threonine + 14 L-cysteine + 4 L-tryptophan + 10 L-methionine + 24 L-leucine + 8 L-valine + 17 L-isoleucine + 20 L-lysine + 15 L-proline + 3 L-histidine + 5 L-phenylalanine + 12 L-tyrosine in the cytoplasm. r_KLMA_80408_subunit_degradation, no gene assigned.
- 27 ATP + 27 H2O + KLMA 80415 sp -> 27 H+ + 27 ADP + 27 phosphate + L-glycine + L-serine + L-glutamate + 2 L-aspartate + L-alanine + L-asparagine + L-arginine + L-tryptophan + L-methionine + 2 L-leucine + 4 L-valine + L-isoleucine + 2 L-lysine + L-phenylalanine + L-tyrosine in the cytoplasm. r_KLMA_80415_SP_degradation, no gene assigned.
- 27 ATP + 27 H2O + KLMA 90002 sp -> 27 H+ + 27 ADP + 27 phosphate + L-glycine + L-serine + L-aspartate + 2 L-asparagine + L-threonine + 3 L-methionine + 2 L-leucine + L-valine + 2 L-isoleucine + 2 L-proline + 2 L-phenylalanine + 3 L-tyrosine in the cytoplasm. r_KLMA_90002_SP_degradation, no gene assigned.
- 27 ATP + 27 H2O + KLMA 90003 sp -> 27 H+ + 27 ADP + 27 phosphate + 4 L-serine + L-aspartate + 3 L-asparagine + L-arginine + 2 L-methionine + 2 L-leucine + L-valine + 2 L-isoleucine + L-lysine + L-proline + L-phenylalanine + 2 L-tyrosine in the cytoplasm. r_KLMA_90003_SP_degradation, no gene assigned.
- 27 ATP + 27 H2O + KLMA 90009 sp -> 27 H+ + 27 ADP + 27 phosphate + L-glycine + 2 L-glutamine + L-alanine + L-asparagine + L-threonine + L-methionine + 4 L-leucine + 3 L-valine + 2 L-proline + 3 L-phenylalanine + 2 L-tyrosine in the cytoplasm. r_KLMA_90009_SP_degradation, no gene assigned.
- 27 ATP + 27 H2O + KLMA 90010 sp -> 27 H+ + 27 ADP + 27 phosphate + L-glycine + L-serine + L-glutamate + L-glutamine + L-aspartate + L-asparagine + L-arginine + L-threonine + 2 L-methionine + 4 L-leucine + L-valine + 2 L-isoleucine + L-proline + 3 L-phenylalanine in the cytoplasm. r_KLMA_90010_SP_degradation, no gene assigned.
- 27 ATP + 27 H2O + KLMA 90011 sp -> 27 H+ + 27 ADP + 27 phosphate + 2 L-serine + L-glutamate + 2 L-glutamine + L-alanine + L-arginine + L-threonine + L-methionine + 2 L-leucine + L-valine + L-lysine + 3 L-proline + 3 L-histidine + 2 L-phenylalanine in the cytoplasm. r_KLMA_90011_SP_degradation, no gene assigned.
- 27 ATP + 27 H2O + KLMA 90012 sp -> 27 H+ + 27 ADP + 27 phosphate + 4 L-glycine + L-serine + L-glutamine + 3 L-alanine + L-threonine + L-methionine + 4 L-leucine + L-valine + 3 L-isoleucine + L-lysine + L-tyrosine in the cytoplasm. r_KLMA_90012_SP_degradation, no gene assigned.
- KLMA_20093_folding + KLMA_30417_folding -> sec_SRC_complex in the endoplasmic reticulum membrane. sec_SRC_complex_formation, no gene assigned.
- KLMA_60158_folding + KLMA_80067_folding + KLMA_10618_folding + KLMA_70049_folding -> sec_SPC_complex in the endoplasmic reticulum membrane. sec_SPC_complex_formation, no gene assigned.
- KLMA_50145_folding + KLMA_30483_folding -> sec_Get1_Get2_complex in the endoplasmic reticulum membrane. sec_Get1_Get2_complex_formation, no gene assigned.
- KLMA_60296_folding -> sec_Bst1p_complex in the endoplasmic reticulum membrane. sec_Bst1p_complex_formation, no gene assigned.
- KLMA_10094_folding -> sec_Per1p_complex in the endoplasmic reticulum membrane. sec_Per1p_complex_formation, no gene assigned.
- KLMA_20657_folding + KLMA_30233_folding + KLMA_40486_folding + KLMA_40257_folding -> sec_Pmt2p_Pmt5p_Pmt1p_Pmt6p_Pmt4p_Pmt3p_complex in the endoplasmic reticulum membrane. sec_Pmt2p_Pmt5p_Pmt1p_Pmt6p_Pmt4p_Pmt3p_complex_formation, no gene assigned.
- KLMA_20048_folding -> sec_Cwh41p_complex in the endoplasmic reticulum membrane. sec_Cwh41p_complex_formation, no gene assigned.
- PDI-ox + KLMA_10049_Kar2ATPcplx -> PDI + KLMA_10049_DSB in the endoplasmic reticulum. KLMA_10049_DSB_PDI_II_PDI1_ERV2_Ero1p_complex Formation of folding complex with Kar2ATP and disulfide bond formation, no gene assigned.
- KLMA_10049_DSB_M9_misf_G3 -> KLMA_10049_DSB_M9_misf_G4 in the endoplasmic reticulum. KLMA 10049 DSB M9 GPImisfoldII, no gene assigned.
- KLMA_10049_DSB_M9_misf_G4 -> KLMA_10049_DSB_M9_misf_G5 in the endoplasmic reticulum. KLMA_10049_DSB_M9_Survaliancecplx formation of misfoled protein_Yos9p_Hrd3p_Hrd1p_Usa1p_Der1p, no gene assigned.
- KLMA 10049 misfolding -> KLMA 10049 subunit in the cytoplasm. KLMA_10049_degradation_misfolding_c, no gene assigned.
- 647 ATP + 647 H2O + KLMA 10049 subunit -> 647 H+ + 647 ADP + 647 phosphate + 24 L-glycine + 14 L-serine + 61 L-glutamate + 18 L-glutamine + 39 L-aspartate + 46 L-alanine + 19 L-asparagine + 11 L-arginine + 16 L-threonine + 6 L-cysteine + 4 L-tryptophan + 4 L-methionine + 37 L-leucine + 35 L-valine + 27 L-isoleucine + 44 L-lysine + 31 L-proline + 12 L-histidine + 26 L-phenylalanine + 25 L-tyrosine in the cytoplasm. r_KLMA_10049_subunit_degradation, no gene assigned.
- GDP-alpha-D-mannose[Golgi] + KLMA 10049 DSB M8[Golgi] -> GDP[Golgi] + KLMA 10049 DSB M8 GNG G1[Golgi] in the Golgi. KLMA 10049 DSB M8 GLNG Golgi N linked glycosylation I sec Och1p complex, no gene assigned.
- GDP-alpha-D-mannose[Golgi] + KLMA 10049 DSB M8 GNG G1[Golgi] -> GDP[Golgi] + KLMA 10049 DSB M8 GNG G2[Golgi] in the Golgi. KLMA 10049 DSB M8 GLNG Golgi N linked glycosylation II sec MPOLI complex, no gene assigned.
- 7.8 GDP-alpha-D-mannose[Golgi] + KLMA 10049 DSB M8 GNG G2[Golgi] -> 7.8 GDP[Golgi] + KLMA 10049 DSB M8 GNG G3[Golgi] in the Golgi. KLMA 10049 DSB M8 GLNG Golgi N linked glycosylation III sec MPoLII complex, no gene assigned.
- GDP-alpha-D-mannose[Golgi] + KLMA 10049 DSB M8 GNG G3[Golgi] -> GDP[Golgi] + KLMA 10049 DSB M8 GNG G4[Golgi] in the Golgi. KLMA 10049 DSB M8 GLNG Golgi N linked glycosylation II sec Mnn1p Mnn2p Mnn5p complex, no gene assigned.
- KLMA 10049 DSB M8 GNG G4[Golgi] -> KLMA 10049 DSB M8 GNG G4 mature[Golgi] in the Golgi. KLMA_10049_DSB_M8_GNG_G4 Mature, no gene assigned.
- KLMA_10049_mature -> KLMA_10049_folding in the endoplasmic reticulum. KLMA_10049_DSB_M8_GNG_G4_mature_GLER3_final demand, no gene assigned.
- KLMA_10049_folding -> sec_Pdi1p_complex in the endoplasmic reticulum. sec_Pdi1p_complex_formation, no gene assigned.
- KLMA_10049_folding + KLMA_40481_folding -> sec_Mnl1p_Pdi1p_complex in the endoplasmic reticulum. sec_Mnl1p_Pdi1p_complex_formation, no gene assigned.
- KLMA_10094_misf -> KLMA_10094_misf_G1 in the endoplasmic reticulum. KLMA_10094_ERAD2B, no gene assigned.
- KLMA_10094_misf_G1 -> KLMA_10094_misf_G2 in the endoplasmic reticulum. KLMA_10094_ER no real function3, no gene assigned.
- KLMA_10094_misf_G2 -> KLMA_10094_misf_G3 in the endoplasmic reticulum. KLMA_10094_ER no real function4, no gene assigned.
- KLMA_10094_misf_G3 -> KLMA_10094_misf_G4 in the endoplasmic reticulum. KLMA 10094 GPImisfoldII, no gene assigned.
- KLMA_10094_misf_G4 -> KLMA_10094_misf_G5 in the endoplasmic reticulum. KLMA 10094 sec Cue1p Ubc6p Ubc7p Hrd1p Hrd3p Der1p complex, no gene assigned.
- KLMA_10094_misf_G4 -> KLMA_10094_misf_G5 in the endoplasmic reticulum. KLMA_10094_ERADM2_sec_Cue1p_Ubc6p_Ubc7p_Doa10p_complex, no gene assigned.
- KLMA 10094 misf G6 -> KLMA 10094 misfolding in the cytoplasm. KLMA 10094 ERAD sec Dsk2p Rad23p Uba1p complex, no gene assigned.
- KLMA 10094 misfolding -> KLMA 10094 subunit in the cytoplasm. KLMA_10094_degradation_misfolding_c, no gene assigned.
- 419 ATP + 419 H2O + KLMA 10094 subunit -> 419 H+ + 419 ADP + 419 phosphate + 14 L-glycine + 20 L-serine + 10 L-glutamate + 11 L-glutamine + 22 L-aspartate + 17 L-alanine + 12 L-asparagine + 15 L-arginine + 14 L-threonine + 10 L-cysteine + 5 L-tryptophan + 8 L-methionine + 40 L-leucine + 20 L-valine + 22 L-isoleucine + 15 L-lysine + 9 L-proline + 13 L-histidine + 32 L-phenylalanine + 15 L-tyrosine in the cytoplasm. r_KLMA_10094_subunit_degradation, no gene assigned.
- KLMA_10094_misf -> KLMA_10094_misf2 in the endoplasmic reticulum. KLMA_10094_cycle_accumulation, no gene assigned.
- KLMA_10094[Golgi] -> KLMA 10094 mature[Golgi] in the Golgi. KLMA_10094 Mature, no gene assigned.
- KLMA_10371_misf -> KLMA_10371_misf_G1 in the endoplasmic reticulum. KLMA_10371_ERAD2B, no gene assigned.
- KLMA_10371_misf_G1 -> KLMA_10371_misf_G2 in the endoplasmic reticulum. KLMA_10371_ER no real function3, no gene assigned.
- KLMA_10371_misf_G2 -> KLMA_10371_misf_G3 in the endoplasmic reticulum. KLMA_10371_ER no real function4, no gene assigned.
- KLMA_10371_misf_G3 -> KLMA_10371_misf_G4 in the endoplasmic reticulum. KLMA 10371 GPImisfoldII, no gene assigned.
- KLMA_10371_misf_G4 -> KLMA_10371_misf_G5 in the endoplasmic reticulum. KLMA_10371_Survaliancecplx formation of misfoled protein_Yos9p_Hrd3p_Hrd1p_Usa1p_Der1p, no gene assigned.
- KLMA 10371 misf G6 -> KLMA 10371 misfolding in the cytoplasm. KLMA 10371 ERAD sec Dsk2p Rad23p Uba1p complex, no gene assigned.
- KLMA 10371 misfolding -> KLMA 10371 subunit in the cytoplasm. KLMA_10371_degradation_misfolding_c, no gene assigned.
- 504 ATP + 504 H2O + KLMA 10371 subunit -> 504 H+ + 504 ADP + 504 phosphate + 17 L-glycine + 35 L-serine + 22 L-glutamate + 16 L-glutamine + 19 L-aspartate + 21 L-alanine + 16 L-asparagine + 16 L-arginine + 16 L-threonine + 2 L-cysteine + 3 L-tryptophan + 6 L-methionine + 38 L-leucine + 30 L-valine + 24 L-isoleucine + 32 L-lysine + 21 L-proline + 13 L-histidine + 21 L-phenylalanine + 21 L-tyrosine in the cytoplasm. r_KLMA_10371_subunit_degradation, no gene assigned.
- KLMA_10371_misf -> KLMA_10371_misf2 in the endoplasmic reticulum. KLMA_10371_cycle_accumulation, no gene assigned.
- KLMA_10371[Golgi] -> KLMA 10371 mature[Golgi] in the Golgi. KLMA_10371 Mature, no gene assigned.
- KLMA 10371 mature[Golgi] -> KLMA 10371 folding[Golgi] in the Golgi. KLMA 10371 mature transportFromGolgiToOthercompartment, no gene assigned.
- KLMA_10441_misf -> KLMA_10441_misf_G1 in the endoplasmic reticulum. KLMA_10441_ERAD2B, no gene assigned.
- KLMA_10441_misf_G1 -> KLMA_10441_misf_G2 in the endoplasmic reticulum. KLMA_10441_ER no real function3, no gene assigned.
- KLMA_10441_misf_G2 -> KLMA_10441_misf_G3 in the endoplasmic reticulum. KLMA_10441_ER no real function4, no gene assigned.
- KLMA_10441_misf_G3 -> KLMA_10441_misf_G4 in the endoplasmic reticulum. KLMA 10441 GPImisfoldII, no gene assigned.
- KLMA_10441_misf_G4 -> KLMA_10441_misf_G5 in the endoplasmic reticulum. KLMA_10441_Survaliancecplx formation of misfoled protein_Yos9p_Hrd3p_Hrd1p_Usa1p_Der1p, no gene assigned.
- KLMA 10441 misf G6 -> KLMA 10441 misfolding in the cytoplasm. KLMA 10441 ERAD sec Dsk2p Rad23p Uba1p complex, no gene assigned.
- KLMA 10441 misfolding -> KLMA 10441 subunit in the cytoplasm. KLMA_10441_degradation_misfolding_c, no gene assigned.
- 209 ATP + 209 H2O + KLMA 10441 subunit -> 209 H+ + 209 ADP + 209 phosphate + 6 L-glycine + 6 L-serine + 7 L-glutamate + 9 L-glutamine + 5 L-aspartate + 8 L-alanine + 3 L-asparagine + 7 L-arginine + 7 L-threonine + 2 L-cysteine + 4 L-tryptophan + 5 L-methionine + 21 L-leucine + 10 L-valine + 12 L-isoleucine + 11 L-lysine + 7 L-proline + 3 L-histidine + 18 L-phenylalanine + 11 L-tyrosine in the cytoplasm. r_KLMA_10441_subunit_degradation, no gene assigned.
- KLMA_10441_misf -> KLMA_10441_misf2 in the endoplasmic reticulum. KLMA_10441_cycle_accumulation, no gene assigned.
- KLMA_10441[Golgi] -> KLMA 10441 mature[Golgi] in the Golgi. KLMA_10441 Mature, no gene assigned.
- KLMA_10448_misf -> KLMA_10448_misf_G1 in the endoplasmic reticulum. KLMA_10448_ERAD2B, no gene assigned.
- KLMA_10448_misf_G1 -> KLMA_10448_misf_G2 in the endoplasmic reticulum. KLMA_10448_ER no real function3, no gene assigned.
- KLMA_10448_misf_G2 -> KLMA_10448_misf_G3 in the endoplasmic reticulum. KLMA_10448_ER no real function4, no gene assigned.
- KLMA_10448_misf_G3 -> KLMA_10448_misf_G4 in the endoplasmic reticulum. KLMA 10448 GPImisfoldII, no gene assigned.
- KLMA_10448_misf_G4 -> KLMA_10448_misf_G5 in the endoplasmic reticulum. KLMA_10448_Survaliancecplx formation of misfoled protein_Yos9p_Hrd3p_Hrd1p_Usa1p_Der1p, no gene assigned.
- KLMA 10448 misf G6 -> KLMA 10448 misfolding in the cytoplasm. KLMA 10448 ERAD sec Dsk2p Rad23p Uba1p complex, no gene assigned.
- KLMA 10448 misfolding -> KLMA 10448 subunit in the cytoplasm. KLMA_10448_degradation_misfolding_c, no gene assigned.
- 252 ATP + 252 H2O + KLMA 10448 subunit -> 252 H+ + 252 ADP + 252 phosphate + 13 L-glycine + 20 L-serine + 12 L-glutamate + 12 L-glutamine + 10 L-aspartate + 10 L-alanine + 7 L-asparagine + 12 L-arginine + 9 L-threonine + 3 L-cysteine + 3 L-tryptophan + 6 L-methionine + 14 L-leucine + 17 L-valine + 11 L-isoleucine + 14 L-lysine + 2 L-proline + 4 L-histidine + 9 L-phenylalanine + 7 L-tyrosine in the cytoplasm. r_KLMA_10448_subunit_degradation, no gene assigned.
- KLMA_10448_misf -> KLMA_10448_misf2 in the endoplasmic reticulum. KLMA_10448_cycle_accumulation, no gene assigned.
- KLMA_10448[Golgi] -> KLMA 10448 mature[Golgi] in the Golgi. KLMA_10448 Mature, no gene assigned.
- KLMA_10478_M9_misf -> KLMA_10478_M9_misf_G1 in the endoplasmic reticulum. KLMA 10478 M9 ERAD2B, no gene assigned.
- KLMA_10478_M9_misf_G3 -> KLMA_10478_M9_misf_G4 in the endoplasmic reticulum. KLMA 10478 M9 GPImisfoldII, no gene assigned.
- KLMA_10478_M9_misf_G4 -> KLMA_10478_M9_misf_G5 in the endoplasmic reticulum. KLMA 10478 M9 sec Cue1p Ubc6p Ubc7p Hrd1p Hrd3p Der1p complex, no gene assigned.
- KLMA_10478_M9_misf_G4 -> KLMA_10478_M9_misf_G5 in the endoplasmic reticulum. KLMA 10478 M9 ERADM2 sec Cue1p Ubc6p Ubc7p Doa10p complex, no gene assigned.
- KLMA 10478 misfolding -> KLMA 10478 subunit in the cytoplasm. KLMA_10478_degradation_misfolding_c, no gene assigned.
- 793 ATP + 793 H2O + KLMA 10478 subunit -> 793 H+ + 793 ADP + 793 phosphate + 29 L-glycine + 62 L-serine + 48 L-glutamate + 13 L-glutamine + 33 L-aspartate + 33 L-alanine + 32 L-asparagine + 21 L-arginine + 40 L-threonine + 8 L-cysteine + 8 L-tryptophan + 13 L-methionine + 67 L-leucine + 31 L-valine + 33 L-isoleucine + 40 L-lysine + 37 L-proline + 14 L-histidine + 30 L-phenylalanine + 19 L-tyrosine in the cytoplasm. r_KLMA_10478_subunit_degradation, no gene assigned.
- KLMA_10478_M9_misf -> KLMA_10478_M9_misf2 in the endoplasmic reticulum. KLMA 10478 M9 cycle accumulation, no gene assigned.
- 2 GDP-alpha-D-mannose[Golgi] + KLMA 10478 M8[Golgi] -> 2 GDP[Golgi] + KLMA 10478 M8 GNG G1[Golgi] in the Golgi. KLMA 10478 M8 GLNG Golgi N linked glycosylation I sec Och1p complex, no gene assigned.
- 2 GDP-alpha-D-mannose[Golgi] + KLMA 10478 M8 GNG G1[Golgi] -> 2 GDP[Golgi] + KLMA 10478 M8 GNG G2[Golgi] in the Golgi. KLMA 10478 M8 GLNG Golgi N linked glycosylation II sec MPOLI complex, no gene assigned.
- 15.6 GDP-alpha-D-mannose[Golgi] + KLMA 10478 M8 GNG G2[Golgi] -> 15.6 GDP[Golgi] + KLMA 10478 M8 GNG G3[Golgi] in the Golgi. KLMA 10478 M8 GLNG Golgi N linked glycosylation III sec MPoLII complex, no gene assigned.
- 2 GDP-alpha-D-mannose[Golgi] + KLMA 10478 M8 GNG G3[Golgi] -> 2 GDP[Golgi] + KLMA 10478 M8 GNG G4[Golgi] in the Golgi. KLMA 10478 M8 GLNG Golgi N linked glycosylation II sec Mnn1p Mnn2p Mnn5p complex, no gene assigned.
- KLMA 10478 M8 GNG G4[Golgi] -> KLMA 10478 M8 GNG G4 mature[Golgi] in the Golgi. KLMA_10478_M8_GNG_G4 Mature, no gene assigned.
- KLMA_10478_mature -> KLMA_10478_folding in the endoplasmic reticulum. KLMA_10478_M8_GNG_G4_mature_GLER3_final demand, no gene assigned.
- KLMA_10548_OG_M1_M9_misf -> KLMA_10548_OG_M1_M9_misf_G1 in the endoplasmic reticulum. KLMA 10548 OG M1 M9 ERAD2B, no gene assigned.
- KLMA_10548_OG_M1_M9_misf_G3 -> KLMA_10548_OG_M1_M9_misf_G4 in the endoplasmic reticulum. KLMA 10548 OG M1 M9 GPImisfoldII, no gene assigned.